Lysine metabolism in Homo sapiens
Subsystem of blankName (saracardoso/Metabolic_Models), a genome-scale metabolic model of Homo sapiens. It holds 37 reactions and 46 genes.

- 2-oxoadipate + CoA + NAD+ → CO2 + glutaryl-CoA + NADH in the mitochondria. MAR04239 (EC 1.2.4.2), encoded by DLD and OGDH and DLST. PMID 10676873.
- FAD + glutaryl-CoA → FADH2 + Trans-Delta-2-Glutaryl Coenzyme A in the mitochondria. Acyl Coenzyme A Dehydrogenase for Glutaryl Coenzyme A, Forming Trans-Delta-2-Glutaryl Coenzyme A, no gene assigned. PMID 16573641, 18348873, 16111821.
- H2O + Trans-Delta-2-Glutaryl Coenzyme A → 3-Hydroxy-Glutaryl Coenzyme A in the mitochondria. Acyl Coenzyme A Dehydrogenase for Glutaryl Coenzyme A, Forming 3-Hydroxy-Glutaryl Coenzyme A, no gene assigned. PMID 16573641, 18348873, 16111821.
- H2O + 3-Hydroxy-Glutaryl Coenzyme A → CoA + H+ + 3-Hydroxy-Glutarate in the mitochondria. Formation of 3-Hydroxy-Glutarate, no gene assigned. PMID 16573641, 18348873, 16111821.
- FAD + glutaryl-CoA → FADH2 + Glutaconyl Coenzyme A in the mitochondria. Formation of Glutaconyl Coenzyme A, no gene assigned. PMID 16573641, 18348873, 16111821, 15922108. Closed in the default model.
- H2O + Glutaconyl Coenzyme A → CoA + H+ + Glutaconate in the mitochondria. Formation of Glutaconic Acid, no gene assigned. PMID 16573641, 18348873, 16111821, 15922108. Closed in the default model.
- 2-oxoadipate + glutamate → AKG + L-2-aminoadipate in the cytosol. MAR04596 (EC 2.6.1.39), encoded by AADAT. PMID 8087205. Closed in the default model.
- AKG + N6,N6,N6-trimethyl-L-lysine + O2 → 3-hydroxy-N6,N6,N6-trimethyl-L-lysine + CO2 + succinate in the cytosol. MAR06979 (EC 1.14.11.8), encoded by TMLHE.
- 3-hydroxy-N6,N6,N6-trimethyl-L-lysine + H+ → 4-trimethylammoniobutanal + glycine in the cytosol. MAR06980 (EC 2.1.2.1), encoded by SHMT2.
- 4-trimethylammoniobutanal + H2O + NAD+ → gamma-butyrobetaine + 2 H+ + NADH in the cytosol. MAR06981 (EC 1.2.1.47), encoded by ALDH9A1.
- AKG + gamma-butyrobetaine + O2 → CO2 + L-carnitine + succinate in the cytosol. MAR06982 (EC 1.4.11.1), encoded by BBOX1. Closed in the default model.
- 2-oxoadipate + H+ + lipoamide → CO2 + S-glutaryldihydrolipoamide in the mitochondria. MAR04599 (EC 1.2.4.2), encoded by OGDH or DHTKD1 or OGDHL. PMID 10676873.
- CoA + S-glutaryldihydrolipoamide → dihydrolipoamide + glutaryl-CoA in the mitochondria. MAR06415 (EC 2.3.1.61), encoded by DLST. PMID 9620315.
- 1-piperideine-6-carboxylate + H+ + H2O → 2-aminoadipate 6-semialdehyde in the cytosol. MAR04740 (EC 1.14.17.1), no gene assigned. PMID 3443096, 3443096, 7759508, 7759508, 9763470, 3443096, 7759508, 3443096, 9763470, 7759508, 3443096, 9763470, 7759508, 9763470, 3443096, 9763470, 7759508, 3443096, 3443096, 9763470, 7759508, 9763470, 7759508, 3443096, 9763470, 7759508, 3443096, 9763470, 7759508, 9763470. Closed in the default model.
- 2-aminoadipate 6-semialdehyde + H2O + NAD+ → 2 H+ + L-2-aminoadipate + NADH in the cytosol. MAR04737 (EC 1.2.1.31), encoded by ALDH7A1. PMID 2160277.
- H2O + lysine + O2 → 6-amino-2-oxohexanoate + H+ + H2O2 + NH3 in the peroxisome. MAR08017, no gene assigned.
- 6-amino-2-oxohexanoate → delta1-piperideine-2-carboxylate + H2O in the peroxisome. MAR08018, no gene assigned.
- delta1-piperideine-2-carboxylate + H+ + NADH → L-pipecolate + NAD+ in the peroxisome. MAR08019, no gene assigned.
- L-pipecolate + O2 → 1-piperideine-6-carboxylate + H+ + H2O2 in the peroxisome. MAR08021 (EC 1.5.3.1, 1.5.3.7), encoded by PIPOX. Closed in the default model.
- [protein]-L-lysine + SAM → H+ + histone-N6-methyl-L-lysine + SAH in the nucleus. MAR08025 (EC 2.1.1.43), encoded by (KMT2C and KMT2B) or (KMT2C and KMT2D) or KMT2E or SETD1A or SUV39H1 or DOT1L or EZH2 or EZH1 or NSD2 or KMT5B or ASH1L or KMT2A or KMT5C or SETDB2 or SETD1B or SETDB1 or SETD7 or NSD3 or SUV39H2 or NSD1 or SETMAR or EHMT1 or SETD2 or KMT5A or EHMT2.
- histone-N6-methyl-L-lysine + SAM → [protein]-N6,N6-dimethyl-L-lysine + H+ + SAH in the nucleus. MAR08026 (EC 2.1.1.43), encoded by (KMT2C and KMT2B) or (KMT2C and KMT2D) or KMT2E or SETD1A or SUV39H1 or DOT1L or EZH2 or EZH1 or NSD2 or KMT5B or ASH1L or KMT2A or KMT5C or SETDB2 or SETD1B or SETDB1 or SETD7 or NSD3 or SUV39H2 or NSD1 or SETMAR or EHMT1 or SETD2 or KMT5A or EHMT2.
- [protein]-N6,N6-dimethyl-L-lysine + SAM → [protein]-N6,N6,N6-trimethyl-L-lysine + H+ + SAH in the nucleus. MAR08027 (EC 2.1.1.43), encoded by (KMT2C and KMT2B) or (KMT2C and KMT2D) or KMT2E or SETD1A or SUV39H1 or DOT1L or EZH2 or EZH1 or NSD2 or KMT5B or ASH1L or KMT2A or KMT5C or SETDB2 or SETD1B or SETDB1 or SETD7 or NSD3 or SUV39H2 or NSD1 or SETMAR or EHMT1 or SETD2 or KMT5A or EHMT2.
- [protein]-N6,N6,N6-trimethyl-L-lysine + H2O → H+ + N6,N6,N6-trimethyl-L-lysine + [protein] in the endoplasmic reticulum. MAR08029 (EC 3.4.21.89, 3.4.-.-), encoded by SPCS1 and SPCS2 and SPCS3 and SEC11A and SEC11C.
- 2-oxoadipate + H+ + NADH → NAD+ + 2-Hydroxyadipic Acid in the cytosol. Hydroxylation of 2-Oxoadipate (EC 1.1.1.172), no gene assigned. PMID 21962087. Closed in the default model.
- H2O + Acetyl-L-Lysine → acetate + lysine in the cytosol. Hydrolysis of Acetyl-Lysine (EC 3.5.1.17), no gene assigned. PMID 21962087. Closed in the default model.
- [protein] + lysine → [protein]-L-lysine + H2O in the cytosol. MAR06974, no gene assigned.
- [protein]-L-lysine + SAM → [protein]-N6-methyl-L-lysine + H+ + SAH in the cytosol. MAR06975 (EC 2.1.1.43), encoded by (KMT2C and KMT2B) or (KMT2C and KMT2D) or KMT2E or SETD1A or SUV39H1 or DOT1L or NSD2 or KMT5B or ASH1L or KMT2A or KMT5C or SETDB2 or SETD1B or SETDB1 or SETD7 or NSD3 or SUV39H2 or NSD1 or SETMAR or EHMT1 or SETD2 or KMT5A or SMYD3 or EHMT2.
- [protein]-N6-methyl-L-lysine + SAM → [protein]-N6,N6-dimethyl-L-lysine + H+ + SAH in the cytosol. MAR06976 (EC 2.1.1.43), encoded by (KMT2C and KMT2B) or (KMT2C and KMT2D) or KMT2E or SETD1A or SUV39H1 or DOT1L or NSD2 or KMT5B or ASH1L or KMT2A or KMT5C or SETDB2 or SETD1B or SETDB1 or SETD7 or NSD3 or SUV39H2 or NSD1 or SETMAR or EHMT1 or SETD2 or KMT5A or SMYD3 or EHMT2.
- [protein]-N6,N6-dimethyl-L-lysine + SAM → [protein]-N6,N6,N6-trimethyl-L-lysine + H+ + SAH in the cytosol. MAR06977 (EC 2.1.1.43), encoded by (KMT2C and KMT2B) or (KMT2C and KMT2D) or KMT2E or SETD1A or SUV39H1 or DOT1L or NSD2 or KMT5B or ASH1L or KMT2A or KMT5C or SETDB2 or SETD1B or SETDB1 or SETD7 or NSD3 or SUV39H2 or NSD1 or SETMAR or EHMT1 or SETD2 or KMT5A or SMYD3 or EHMT2.
- [protein]-N6,N6,N6-trimethyl-L-lysine + H2O → [protein] + H+ + N6,N6,N6-trimethyl-L-lysine in the cytosol. MAR06978 (EC 3.4.21.89, 3.4.-.-), encoded by SPCS1 and SPCS2 and SPCS3 and SEC11A and SEC11C.
- carbamoyl-phosphate + lysine ⇌ H+ + Pi + Homocitrulline in the cytosol. Formation of Homocitrulline (EC 2.1.3.8), no gene assigned. PMID 21962087.
- acetyl-CoA + lysine → CoA + H+ + Acetyl-L-Lysine in the mitochondria. Acetylation of Lysine, no gene assigned. PMID 21962087. Closed in the default model.
- AKG + H+ + lysine + NADPH → H2O + NADP+ + saccharopine in the mitochondria. MAR04288 (EC 1.5.1.8), encoded by AASS. Closed in the default model.
- H2O + NAD+ + saccharopine → 2-aminoadipate 6-semialdehyde + glutamate + H+ + NADH in the mitochondria. MAR04667 (EC 1.5.1.9), encoded by AASS or SCCPDH. PMID 235294, 4774398. Closed in the default model.
- 2-aminoadipate 6-semialdehyde + H2O + NAD+ → 2 H+ + L-2-aminoadipate + NADH in the mitochondria. MAR04739 (EC 1.2.1.31), encoded by ALDH7A1. Closed in the default model.
- 2-oxoadipate + glutamate ⇌ AKG + L-2-aminoadipate in the mitochondria. MAR04597 (EC 2.6.1.39), encoded by AADAT. PMID 8087205.
- H2O + NADP+ + saccharopine → 2-aminoadipate 6-semialdehyde + glutamate + H+ + NADPH in the mitochondria. MAR04668 (EC 1.5.1.10), encoded by AASS. PMID 2117549. Closed in the default model.

Genes: DLD, OGDH, DLST, AASS, AADAT, DHTKD1, OGDHL, SCCPDH, ALDH7A1, KMT2C, KMT2B, KMT2D, KMT2E, SETD1A, SUV39H1, DOT1L, NSD2, KMT5B, ASH1L, KMT2A, KMT5C, SETDB2, SETD1B, SETDB1, SETD7, NSD3, SUV39H2, NSD1, SETMAR, EHMT1, SETD2, KMT5A, SMYD3, EHMT2, SPCS1, SPCS2, SPCS3, SEC11A, SEC11C, TMLHE, SHMT2, ALDH9A1, BBOX1, PIPOX, EZH2, EZH1